# Porphyrin metabolism - Tenericutes bacterium MO-XQ
KEGG pathway tbm00860
Organism: Tenericutes bacterium MO-XQ (Prokaryotes > Bacteria > Mycoplasmatota > unclassified Tenericutes)
Derived from the reference map by orthology, which does not show that the pathway is active here.
Class: Metabolism > Metabolism of cofactors and vitamins

Porphyrins are a group of chemical compounds with the backbone ring structure consisting of four linked pyrrole units. Metal complexes of porphyrins, as well as those of corrinoids with the one-carbon shorter ring structure, play important biological roles. They include iron-containing heme, magnesium-containing chlorophyll, nickel-containing coenzyme F430 and cobalt-containing cobamide (such as vitamin B12 coenzyme) as shown in this map.

Reactions
  Coproporphyrinogen III => Protoporphyrinogen IX. Coproporphyrinogen III + 2 S-Adenosyl-L-methionine <=> Protoporphyrinogen IX + 2 CO2 + 2 L-Methionine + 2 5'-Deoxyadenosine (R06895, EC 1.3.98.3). Catalysed by oxygen-independent coproporphyrinogen III oxidase: BK010_05350.
  Protoporphyrinogen IX => Protoporphyrin. Protoporphyrinogen IX + 3 Quinone <=> Protoporphyrin + 3 Hydroquinone (R09489, EC 1.3.5.3). Catalysed by menaquinone-dependent protoporphyrinogen oxidase: BK010_04420.
  Cob(II)yrinate a,c diamide => Adenosyl cobyrinate a,c diamide. 2 ATP + 2 Cob(II)yrinate a,c diamide + [Reduced NADPH---hemoprotein reductase] <=> 2 Triphosphate + 2 Adenosyl cobyrinate a,c diamide + [Oxidized NADPH---hemoprotein reductase] (R12184, EC 2.5.1.17). Catalysed by cob(I)alamin adenosyltransferase: BK010_05570.
  Cob(I)yrinate a,c diamide => Adenosyl cobyrinate a,c diamide. Cob(I)yrinate a,c diamide + ATP <=> Adenosyl cobyrinate a,c diamide + Triphosphate (R05220, EC 2.5.1.17). Catalysed by cob(I)alamin adenosyltransferase: BK010_05570.
  Heme => Biliverdin-IX-delta + Fe2+. Heme + 3 Reduced acceptor + 3 Oxygen <=> Biliverdin-IX-delta + CO + Fe2+ + 3 Acceptor + 3 H2O (R11816, EC 1.14.99.58). Catalysed by heme oxygenase (biliverdin-IX-beta and delta-forming): BK010_03695.
  Heme => Biliverdin-IX-beta + Fe2+. Heme + 3 Reduced acceptor + 3 Oxygen <=> Biliverdin-IX-beta + CO + Fe2+ + 3 Acceptor + 3 H2O (R11817, EC 1.14.99.58). Catalysed by heme oxygenase (biliverdin-IX-beta and delta-forming): BK010_03695.
  Cob(I)alamin => Cobamide coenzyme. ATP + Cob(I)alamin <=> Triphosphate + Cobamide coenzyme (R01492, EC 2.5.1.17). Catalysed by cob(I)alamin adenosyltransferase: BK010_05570.
  Cobinamide => Adenosyl cobinamide. ATP + Cobinamide <=> Triphosphate + Adenosyl cobinamide (R07268, EC 2.5.1.17). Catalysed by cob(I)alamin adenosyltransferase: BK010_05570.
